filtered-Reactions.tbl (DriesClose/Validation-PaRMMoSaHN): 10-trans-heptadecenoyl-CoA degradation (MFE-dependent, yeast)
Organism: an organism or community that the file does not name
19 reactions and 1 gene.

1. Succinyl-CoA:acetyl-CoA C-acyltransferase (rxn00598_c0), EC 2.3.1.9, 2.3.1.16
   CoA + 3-Oxoadipyl-CoA -> Acetyl-CoA + Succinyl-CoA  (cytosol)
   Genes: OCPOBL_18985

2. acetyl-CoA:propanoyl-CoA 2-C-acetyltransferase (rxn00676_c0), EC 2.3.1.9, 2.3.1.16
   Acetyl-CoA + Propionyl-CoA <-> CoA + 2-Methylacetoacetyl-CoA  (cytosol)
   Genes: OCPOBL_18985

3. butanoyl-CoA:acetyl-CoA C-butanoyltransferase (rxn00874_c0), EC 2.3.1.9, 2.3.1.16
   Acetyl-CoA + Butyryl-CoA <-> CoA + 3-Oxohexanoyl-CoA  (cytosol)
   Genes: OCPOBL_18985

4. Octanoyl-CoA:acetyl-CoA C-acyltransferase (rxn02680_c0), EC 2.3.1.9, 2.3.1.16
   Acetyl-CoA + Octanoyl-CoA <-> CoA + 3-Oxodecanoyl-CoA  (cytosol)
   Genes: OCPOBL_18985

5. myristoyl-CoA:acetylCoA C-myristoyltransferase (rxn02804_c0), EC 2.3.1.9, 2.3.1.16
   Acetyl-CoA + Myristoyl-CoA <-> CoA + 3-Oxopalmitoyl-CoA  (cytosol)
   Genes: OCPOBL_18985

6. Decanoyl-CoA:acetyl-CoA C-acyltransferase (rxn03243_c0), EC 2.3.1.9, 2.3.1.16
   Acetyl-CoA + Decanoyl-CoA <-> CoA + 3-Oxododecanoyl-CoA  (cytosol)
   Genes: OCPOBL_18985

7. Hexanoyl-CoA:acetyl-CoA C-acyltransferase (rxn03248_c0), EC 2.3.1.9, 2.3.1.16
   Acetyl-CoA + Hexanoyl-CoA <-> CoA + 3-Oxooctanoyl-CoA  (cytosol)
   Genes: OCPOBL_18985

8. rxn03796 (rxn03796_c0), EC 2.3.1.9, 2.3.1.16
   CoA + Benzoyl acetyl-CoA <-> H+ + Acetyl-CoA + Benzoyl-CoA  (cytosol)
   Genes: OCPOBL_18985

9. Acyl-CoA:acetyl-CoA C-acyltransferase (rxn05831_c0), EC 2.3.1.9, 2.3.1.16
   Acetyl-CoA + Acyl-CoA <-> CoA + 3-Oxoacyl-CoA  (cytosol)
   Genes: OCPOBL_18985

10. Lauroyl-CoA:acetyl-CoA C-acyltransferase (rxn06510_c0), EC 2.3.1.9, 2.3.1.16
   Acetyl-CoA + Lauroyl-CoA <-> CoA + 3-Oxotetradecanoyl-CoA  (cytosol)
   Genes: OCPOBL_18985

11. rxn07681 (rxn07681_c0), EC 2.3.1.9, 2.3.1.16
   Acetyl-CoA + OPC6-CoA <-> CoA + 3-Oxo-OPC8-CoA  (cytosol)
   Genes: OCPOBL_18985

12. rxn07685 (rxn07685_c0), EC 2.3.1.9, 2.3.1.16
   Acetyl-CoA + OPC4-CoA <-> CoA + 3-Oxo-OPC6-CoA  (cytosol)
   Genes: OCPOBL_18985

13. rxn07689 (rxn07689_c0), EC 2.3.1.9, 2.3.1.16
   Acetyl-CoA + (+)-7-Isojasmonic acid CoA <-> CoA + 3-Oxo-OPC4-CoA  (cytosol)
   Genes: OCPOBL_18985

14. rxn07727 (rxn07727_c0), EC 2.3.1.9, 2.3.1.16
   Acetyl-CoA + (4Z,7Z,10Z,13Z,16Z,19Z)-Docosahexaenoyl-CoA <-> CoA + (6Z,9Z,12Z,15Z,18Z,21Z)-3-Oxotetracosahexa-6,9,12,15,18,21-enoyl-CoA  (cytosol)
   Genes: OCPOBL_18985

15. rxn07743 (rxn07743_c0), EC 2.3.1.9, 2.3.1.16
   Acetyl-CoA + (4Z,7Z,10Z,13Z,16Z)-Docosapentaenoyl-CoA <-> CoA + (6Z,9Z,12Z,15Z,18Z)-3-Oxotetracosapenta-6,9,12,15,18-enoyl-CoA  (cytosol)
   Genes: OCPOBL_18985

16. 7-methyl-3-oxo-6-octenoyl-CoA:acetyl-CoA C-acyltransferase (rxn07880_c0), EC 2.3.1.9, 2.3.1.16
   CoA + 7-Methyl-3-oxo-6-octenoyl-CoA <-> Acetyl-CoA + 5-Methylhex-4-enoyl-CoA  (cytosol)
   Genes: OCPOBL_18985

17. 3-methylcrotonyl-CoA:acetyl-CoA C-acyltransferase (rxn07884_c0), EC 2.3.1.9, 2.3.1.16
   CoA + 5-Methyl-3-oxo-4-hexenoyl-CoA <-> H+ + Acetyl-CoA + Dimethylacryloyl-CoA  (cytosol)
   Genes: OCPOBL_18985

18. acetyl-CoA C-acyltransferase, putative / 3-ketoacyl-CoA thiolase, putative (rxn03288_c0), EC 2.3.1.9, 2.3.1.16
   CoA + 3alpha,7alpha-Dihydroxy-5beta-24-oxocholestanoyl-CoA -> Propionyl-CoA + Chenodeoxyglycocholoyl-CoA  (cytosol)
   Genes: OCPOBL_18985

19. 3-ketoacyl-CoA thiolase (rxn08767_c0), EC 2.3.1.9, 2.3.1.16
   CoA + 3-Oxostearoyl-CoA -> H+ + Acetyl-CoA + Palmitoyl-CoA  (cytosol)
   Genes: OCPOBL_18985